Citrate cycle (TCA cycle) in an organism or community that the file does not name
Subsystem of bin15_IDBA_re-assembly_contigs.fa_assembly.RAST.mdl (vicru93/Community-scale-metabolic-modelling-in-AD), a genome-scale metabolic model of an organism or community that the file does not name. It holds 6 reactions and 10 genes.
The model file names no subsystems; reactions are grouped by the subsystem or pathway that their identifiers have in BiGG, VMH, KEGG or MetaCyc, so a group may be only a fragment of its pathway.

1. (S)-malate hydro-lyase (fumarate-forming), EC 4.2.1.2
   L-Malate <-> H2O + Fumarate  (cytosol)
   Genes: bin15_IDBA_re-assembly_contigs.fa_assembly.RAST.CDS.811 or bin15_IDBA_re-assembly_contigs.fa_assembly.RAST.CDS.812

2. isocitrate hydro-lyase (cis-aconitate-forming), EC 4.2.1.3
   Isocitrate <-> H2O + cis-Aconitate  (cytosol)
   Genes: bin15_IDBA_re-assembly_contigs.fa_assembly.RAST.CDS.429_mRNA and bin15_IDBA_re-assembly_contigs.fa_assembly.RAST.CDS.429

3. citrate hydro-lyase (cis-aconitate-forming), EC 4.2.1.3, 4.2.1.4
   Citrate <-> H2O + cis-Aconitate  (cytosol)
   Genes: bin15_IDBA_re-assembly_contigs.fa_assembly.RAST.CDS.429_mRNA and bin15_IDBA_re-assembly_contigs.fa_assembly.RAST.CDS.429

4. acetyl-CoA:oxaloacetate C-acetyltransferase (thioester-hydrolysing), EC 4.1.3.7, 2.3.3.3, 2.3.3.16, 2.3.3.1
   H2O + Acetyl-CoA + Oxaloacetate -> CoA + H+ + Citrate  (cytosol)
   Genes: bin15_IDBA_re-assembly_contigs.fa_assembly.RAST.CDS.704_mRNA and bin15_IDBA_re-assembly_contigs.fa_assembly.RAST.CDS.704

5. Isocitrate:NAD+ oxidoreductase (decarboxylating), EC 1.1.1.41, 1.1.1.286
   NAD + Isocitrate -> NADH + CO2 + 2-Oxoglutarate  (cytosol)

6. 2-oxoglutarate:ferredoxin oxidoreductase (decarboxylating), EC 1.2.7.3
   CoA + 2-Oxoglutarate + 2 Oxidizedferredoxin -> CO2 + H+ + Succinyl-CoA + 2 Reducedferredoxin  (cytosol)
   Genes: bin15_IDBA_re-assembly_contigs.fa_assembly.RAST.CDS.1390 and bin15_IDBA_re-assembly_contigs.fa_assembly.RAST.CDS.1234 and bin15_IDBA_re-assembly_contigs.fa_assembly.RAST.CDS.1233 and bin15_IDBA_re-assembly_contigs.fa_assembly.RAST.CDS.1392